Path2Models BMID000000141307: Citrate cycle (TCA cycle)
Organism: Isoptericola variabilis (strain 225)
25 reactions and 42 genes.
The model assigns no subsystems; reactions are grouped by the KEGG pathway of their KEGG reaction, so a group may be only a fragment of its pathway. Arrows are two-way because the pipeline did not curate directions.

1. oxalosuccinate carboxy-lyase (2-oxoglutarate-forming) (MNXR5404_i), EC 1.1.1.41, 1.1.1.42, 4.1.1.-
   H(+) + oxalatosuccinate(3-) <-> CO(2) + 2-oxoglutarate  (intracellular)
   Genes: Isova_0343 or MetaCyc_GI39_346_MONOMER

2. R00621 (MNXR59171_i), EC 1.2.4.2
   2 H(+) + 2-oxoglutarate + Thiamine diphosphate <-> CO(2) + 3-Carboxy-1-hydroxypropyl-ThPP  (intracellular)
   Genes: Isova_2329 or Isova_0978 or Isova_1852 or Isova_2133

3. R03316 (MNXR59473_i), EC 1.2.4.2
   [Dihydrolipoyllysine-residue succinyltransferase] S-succinyldihydrolipoyllysine + Thiamine diphosphate <-> 3-Carboxy-1-hydroxypropyl-ThPP + Enzyme N6-(lipoyl)lysine  (intracellular)
   Genes: Isova_2329 or Isova_0978 or Isova_1852 or Isova_2133

4. R03270 (MNXR59470_i), EC 1.2.4.1
   H(+) + [Dihydrolipoyllysine-residue acetyltransferase] S-acetyldihydrolipoyllysine + Thiamine diphosphate <-> 2-Hydroxyethyl-ThPP + Enzyme N6-(lipoyl)lysine  (intracellular)
   Genes: Isova_0253 or Isova_0254 or Isova_0516 or Isova_0517 or Isova_1915 or Isova_0255 or Isova_0518 or Isova_0978 or Isova_2133

5. pyruvate:thiamin diphosphate acetaldehydetransferase (decarboxylating) (MNXR59103_i), EC 1.2.4.1, 2.2.1.6, 4.1.1.1
   H(+) + H(+) + pyruvate + Thiamine diphosphate <-> CO(2) + 2-Hydroxyethyl-ThPP  (intracellular)
   Genes: Isova_0253 or Isova_0254 or Isova_0516 or Isova_0517 or Isova_1915 or Isova_2182 or Isova_2183 or Isova_0255 or Isova_0518 or Isova_0978 or Isova_2133 or MetaCyc_GI39_255_MONOMER or MetaCyc_GI39_256_MONOMER or MetaCyc_GI39_524_MONOMER or MetaCyc_GI39_525_MONOMER or MetaCyc_GI39_1950_MONOMER

6. GTP:oxaloacetate carboxy-lyase (adding GTP;phosphoenolpyruvate-forming) (MNXR55831_i), EC 4.1.1.32
   H(+) + oxaloacetate + GTP <-> CO(2) + GDP(2-) + phosphoenolpyruvate  (intracellular)
   Genes: Isova_0528 or Isova_2904 or MetaCyc_GI39_536_MONOMER

7. ITP:oxaloacetate carboxy-lyase (adding ITP; phosphoenolpyruvate-forming) (MNXR57656_i), EC 4.1.1.32, 4.1.1.49
   H(+) + CO(2) + phosphoenolpyruvate + IDP <-> ITP(3-) + oxaloacetate  (intracellular)
   Genes: Isova_0528 or Isova_2904

8. Succinate:CoA ligase (IDP-forming) (MNXR59181_i), EC 6.2.1.4
   H(+) + phosphate + IDP + succinyl-CoA(5-) <-> CoA + succinate(2-) + ITP(3-)  (intracellular)
   Genes: Isova_0761 or Isova_0762

9. Succinate:CoA ligase (ADP-forming) (MNXR4958_i), EC 6.2.1.4, 6.2.1.5
   ADP + phosphate + succinyl-CoA(5-) <-> CoA + succinate(2-) + ATP  (intracellular)
   Genes: Isova_0761 or Isova_0762

10. Succinate:CoA ligase (GDP-forming) (MNXR55927_i), EC 6.2.1.4
   H(+) + CoA + succinate(2-) + GTP <-> GDP(2-) + phosphate + succinyl-CoA(5-)  (intracellular)
   Genes: Isova_0761 or Isova_0762

11. succinyl-CoA:enzyme N6-(dihydrolipoyl)lysine S-succinyltransferase (MNXR15076_i), EC 2.3.1.61
   dihydrolipoylprotein + succinyl-CoA(5-) <-> CoA + [Dihydrolipoyllysine-residue succinyltransferase] S-succinyldihydrolipoyllysine  (intracellular)
   Genes: Isova_1852 or Isova_0978 or Isova_2133 or Isova_2329

12. 2-oxoglutarate:ferredoxin oxidoreductase (decarboxylating) (MNXR3972_i), EC 1.2.7.3
   2 H(+) + CO(2) + 2 reduced ferredoxin + succinyl-CoA(5-) <-> CoA + 2 oxidized ferredoxin + 2-oxoglutarate  (intracellular)
   Genes: Isova_0978 or Isova_1852 or Isova_2133 or Isova_2329

13. Isocitrate:NAD+ oxidoreductase (decarboxylating) (MNXR31728_i), EC 1.1.1.286, 1.1.1.41
   NAD(+) + isocitrate(3-) <-> NADH(2-) + CO(2) + 2-oxoglutarate  (intracellular)
   Genes: Isova_0343

14. pyruvate:ferredoxin 2-oxidoreductase (CoA-acetylating) (MNXR56605_i), EC 1.2.7.-, 1.2.7.1
   H(+) + CO(2) + reduced ferredoxin + acetyl-CoA(4-) <-> CoA + oxidized ferredoxin + pyruvate  (intracellular)
   Genes: Isova_0253 or Isova_0254 or Isova_0255 or Isova_0516 or Isova_0517 or Isova_0518 or Isova_0978 or Isova_1915 or Isova_2133

15. ATP:oxaloacetate carboxy-lyase (transphosphorylating;phosphoenolpyruvate-forming) (MNXR4383_i), EC 4.1.1.49
   CO(2) + ADP + phosphoenolpyruvate <-> ATP + oxaloacetate  (intracellular)
   Genes: Isova_0528 or Isova_2904

16. acetyl-CoA:oxaloacetate C-acetyltransferase (thioester-hydrolysing) (MNXR1298_i), EC 2.3.3.1, 2.3.3.3, 4.1.3.7
   H2O + acetyl-CoA(4-) + oxaloacetate <-> H(+) + CoA + citrate  (intracellular)
   Genes: Isova_0942 or Isova_2322 or Isova_0392 or Isova_0523 or MetaCyc_GI39_955_MONOMER

17. citrate hydro-lyase (cis-aconitate-forming) (MNXR443_i), EC 4.2.1.3, 4.2.1.4
   H2O + cis-aconitate(3-) <-> citrate  (intracellular)
   Genes: Isova_1774 or MetaCyc_GI39_1807_MONOMER

18. acetyl-CoA:oxaloacetate C-acetyltransferase [(pro-S)-carboxymethyl-forming, ADP-phosphorylating] (MNXR389_i), EC 2.3.3.8, 4.1.3.6
   CoA + citrate + ATP <-> acetyl-CoA(4-) + oxaloacetate + ADP + phosphate  (intracellular)
   Genes: Isova_0942 or Isova_2322 or Isova_0392 or Isova_0523

19. acetyl-CoA:enzyme N6-(dihydrolipoyl)lysine S-acetyltransferase (MNXR15075_i), EC 2.3.1.12
   dihydrolipoylprotein + acetyl-CoA(4-) <-> CoA + [Dihydrolipoyllysine-residue acetyltransferase] S-acetyldihydrolipoyllysine  (intracellular)
   Genes: Isova_0255 or Isova_0518 or Isova_0253 or Isova_0254 or Isova_0516 or Isova_0517 or Isova_0978 or Isova_1915 or Isova_2133

20. (S)-malate:NAD+ oxidoreductase (MNXR3464_i), EC 1.1.1.299, 1.1.1.37, 1.1.1.38
   H(+) + NADH(2-) + oxaloacetate <-> NAD(+) + (S)-malate  (intracellular)
   Genes: Isova_0054 or Isova_0771

21. (S)-malate hydro-lyase (fumarate-forming) (MNXR2338_i), EC 4.2.1.2
   H2O + fumarate(2-) <-> (S)-malate  (intracellular)
   Genes: Isova_0903 or MetaCyc_GI39_916_MONOMER

22. enzyme N6-(dihydrolipoyl)lysine:NAD+ oxidoreductase (MNXR60456_i), EC 1.8.1.4
   H(+) + NADH(2-) + Enzyme N6-(lipoyl)lysine <-> dihydrolipoylprotein + NAD(+)  (intracellular)
   Genes: Isova_0978 or Isova_2133 or Isova_1852 or Isova_2329 or Isova_0253 or Isova_0254 or Isova_0255 or Isova_0516 or Isova_0517 or Isova_0518 or Isova_1915

23. Succinate:ubiquinone oxidoreductase (MNXR35686_i), EC 1.3.5.1
   succinate(2-) + Ubiquinone <-> Ubiquinol + fumarate(2-)  (intracellular)
   Genes: Isova_0958 or Isova_0959 or Isova_0960 or Isova_0961 or Isova_1685 or Isova_1686

24. Isocitrate:NADP+ oxidoreductase (MNXR35657_i), EC 1.1.1.42
   H(+) + oxalatosuccinate(3-) + NADPH <-> NADP(+) + isocitrate(3-)  (intracellular)
   Genes: Isova_0343

25. isocitrate hydro-lyase (cis-aconitate-forming) (MNXR30609_i), EC 4.2.1.3
   H2O + cis-aconitate(3-) <-> isocitrate(3-)  (intracellular)
   Genes: Isova_1774

Genes: Isova_0253, Isova_0254, Isova_0516, Isova_0517, Isova_1915, Isova_2182, Isova_2183, Isova_0255, Isova_0518, Isova_0978, Isova_2133, MetaCyc_GI39_255_MONOMER, MetaCyc_GI39_256_MONOMER, MetaCyc_GI39_524_MONOMER, MetaCyc_GI39_525_MONOMER, MetaCyc_GI39_1950_MONOMER, Isova_1852, Isova_2329, Isova_0528, Isova_2904, MetaCyc_GI39_536_MONOMER, Isova_0761, Isova_0762, Isova_0343, MetaCyc_GI39_346_MONOMER, Isova_0903, MetaCyc_GI39_916_MONOMER, Isova_1774, MetaCyc_GI39_1807_MONOMER, Isova_0942, Isova_2322, Isova_0392, Isova_0523, MetaCyc_GI39_955_MONOMER, Isova_0054, Isova_0771, Isova_0958, Isova_0959, Isova_0960, Isova_0961, Isova_1685, Isova_1686